1403338.3 (emmamglass/Bacterial_Pathogens_GENRE_Database): Amino sugar and nucleotide sugar metabolism
Organism: Porphyromonas gingivalis A7A1-28
16 reactions and 20 genes.
The model file names no subsystems; reactions are grouped by the subsystem or pathway that their identifiers have in BiGG, VMH, KEGG or MetaCyc, so a group may be only a fragment of its pathway.
Identifiers like psac:PSM36_0032 are KEGG genes, often of other species, which seem to stand in for this genome's matching genes.

1. beta-D-glucosaminide glucosaminohydrolase (rxn15289_c), EC 3.2.1.165
   H2O → beta-D-Glucosamine  (cytosol)
   Genes: psac:PSM36_0032

2. Udp-4-Deoxy-4-Formamido-L-Arabinose:Undecaprenyl-Phosphate 4-Deoxy-4-Formamido-L-Arabinosyltransferase (rxn07476_c), EC 2.4.2.-, 2.7.8.30
   UDP-L-Ara4FN + H+ + Undecaprenylphosphate ⇌ Undecaprenyl phosphate alpha-L-Ara4FN + UDP  (cytosol)
   Genes: dao:Desac_2864

3. chitobiose N-acetylglucosaminohydrolase (rxn15005_c), EC 3.2.1.52
   Chitobiose + H2O ⇌ 2 N-Acetyl-beta-D-glucosamine  (cytosol)
   Genes: pth:PTH_2281 or ecog:FIV45_17100 or gdj:Gdia_1396 or pgt:PGTDC60_0011 or pgi:PG_0043

4. rxn04703 (rxn04703_c), EC 1.1.1.-
   H2O + 2 NAD + UDP-N-acetyl-D-galactosamine ⇌ UDP-N-acetyl-D-galactosaminuronic acid + 2 NADH + 3 H+  (cytosol)
   Genes: pgt:PGTDC60_2201

5. UDP-N-acetyl-D-glucosamine 2-epimerase (rxn00297_c), EC 5.1.3.14
   UDP-N-acetylglucosamine ⇌ UDP-N-acetyl-D-mannosamine  (cytosol)
   Genes: pgi:PG_0120

6. UDP-N-acetyl-D-mannosamine:NAD+ 1-oxidoreductase (rxn02377_c), EC 1.1.1.-, 1.1.1.336
   UDP-N-acetyl-D-mannosamine + H2O + 2 NAD ⇌ UDP-N-acetyl-D-mannosaminouronate + 2 NADH + 3 H+  (cytosol)
   Genes: pgt:PGTDC60_0387

7. Udp-N-Acetylglucosamine Hydro-Lyase (Inverting; Udp-2-Acetamido-2,6-Dideoxy-Beta-L-Arabino-Hexos-4-Ulose-Forming) (rxn16543_c), EC 4.2.1.115
   UDP-N-acetylglucosamine → UDP-2-acetamido-2,6-dideoxy-beta-L-arabino-4-hexulose + H2O  (cytosol)
   Genes: dal:Dalk_0626

8. Phosphoenolpyruvate:Udp-N-Acetyl-D-Glucosamine 1-Carboxyvinyl-Transferase (rxn00461_c), EC 2.5.1.7
   Phosphoenolpyruvate + UDP-N-acetylglucosamine → UDP-N-acetylglucosamine enolpyruvate + Phosphate  (cytosol)
   Genes: pgi:PG_1366

9. UDP-N-acetylmuramate:NADP+ oxidoreductase (rxn02285_c), EC 1.1.1.158, 1.3.1.98
   UDP-MurNAc + NADP ⇌ NADPH + H+ + UDP-N-acetylglucosamine enolpyruvate  (cytosol)
   Genes: pgi:PG_1342

10. UDP-N-acetylmuramate:NADP+ oxidoreductase (rxn02284_c), EC 1.1.1.158, 1.3.1.98
   UDP-MurNAc + NAD ⇌ NADH + H+ + UDP-N-acetylglucosamine enolpyruvate  (cytosol)
   Genes: pgi:PG_1342

11. Chitin Amidohydrolase (rxn09401_c), EC 3.5.1.41
   Chitin + H2O ⇌ Chitosan + Acetate + H+  (cytosol)
   Genes: btk:BT9727_1808

12. [1,4-(N-Acetyl-beta-D-glucosaminyl)]n glycanohydrolase (rxn06152_c), EC 3.2.1.14
   H2O ⇌ N-Acetyl-D-glucosaminide  (cytosol)
   Genes: roc:HF520_08005 or hhy:Halhy_4534

13. [1,4-(N-Acetyl-beta-D-glucosaminyl)]n glycanohydrolase (rxn15160_c), EC 3.2.1.14
   H2O → N-Acetyl-beta-D-glucosamine  (cytosol)
   Genes: roc:HF520_08005 or hhy:Halhy_4534

14. N-Acetylmuramate 6-Phosphate Hydro-Lyase (N-Acetyl-D-Glucosamine 6-Phosphate Forming) (rxn15745_c), EC 4.2.1.126
   2-acetamido-3-O-[(1R)-1-carboxylatoethyl]-2-deoxy-6-O-phosphonato-beta-D-glucopyranose + H2O ⇌ N-Acetyl-D-glucosamine 6-phosphate + D-Lactate  (cytosol)
   Genes: pgn:PGN_1196

15. Atp:D-Glucosamine 6-Phosphotransferase (rxn31936_c), EC 2.7.1.1, 2.7.1.8
   GLUM + ATP ⇌ ADP + H+ + D-Glucosamine phosphate  (cytosol)
   Genes: pgn:PGN_1197

16. D-Glucosamine-6-Phosphate Aminohydrolase (Ketol Isomerizing) (rxn15061_c), EC 3.5.99.6
   H2O + D-Glucosamine phosphate ⇌ NH3 + 6-O-phosphonato-beta-D-fructofuranose  (cytosol)
   Genes: pgn:PGN_0606 or pgn:PGN_0827

Genes: pgn:PGN_0606, pgn:PGN_0827, psac:PSM36_0032, dao:Desac_2864, pth:PTH_2281, ecog:FIV45_17100, gdj:Gdia_1396, pgt:PGTDC60_0011, pgi:PG_0043, pgt:PGTDC60_2201, pgt:PGTDC60_0387, pgi:PG_0120, dal:Dalk_0626, pgi:PG_1366, btk:BT9727_1808, pgi:PG_1342, roc:HF520_08005, hhy:Halhy_4534, pgn:PGN_1196, pgn:PGN_1197